# Microbial metabolism in diverse environments - Metabacillus dongyingensis (part 1 of 2)
KEGG pathway mdg01120
Organism: Metabacillus dongyingensis (Prokaryotes > Bacteria > Bacilli > Metabacillus)
The steps and any description are KEGG's general ones. This genome's genes are matched to them by orthology.
Class: Pathway map

## Pentose phosphate pathway (Pentose phosphate cycle) (module M00004, complete in this genome)
1) beta-D-Glucose 6-phosphate <=> D-Glucono-1,5-lactone 6-phosphate. beta-D-Glucose 6-phosphate + NADP+ <=> D-Glucono-1,5-lactone 6-phosphate + NADPH + H+ (R02736, EC 1.1.1.363, 1.1.1.49). Catalysed by glucose-6-phosphate 1-dehydrogenase: zwf (K8L98_17105). Alternatively: beta-D-Glucose 6-phosphate + NAD+ <=> D-Glucono-1,5-lactone 6-phosphate + NADH + H+ (R10907, EC 1.1.1.363). Catalysed by glucose-6-phosphate 1-dehydrogenase: zwf.
2) D-Glucono-1,5-lactone 6-phosphate <=> 6-Phospho-D-gluconate. D-Glucono-1,5-lactone 6-phosphate + H2O <=> 6-Phospho-D-gluconate (R02035, EC 3.1.1.31). Catalysed by 6-phosphogluconolactonase: K8L98_08010.
3) 6-Phospho-D-gluconate <=> D-Ribulose 5-phosphate. 6-Phospho-D-gluconate + NADP+ <=> D-Ribulose 5-phosphate + CO2 + NADPH + H+ (R01528, EC 1.1.1.44). Catalysed by 6-phosphogluconate dehydrogenase: gndA (K8L98_17120), gnd (K8L98_22255). Alternatively: 6-Phospho-D-gluconate + NAD+ <=> D-Ribulose 5-phosphate + CO2 + NADH + H+ (R10221, EC 1.1.1.343). Catalysed by 6-phosphogluconate dehydrogenase: gndA, gnd.
4) D-Ribulose 5-phosphate <=> D-Xylulose 5-phosphate (R01529, EC 5.1.3.1). Catalysed by ribulose-phosphate 3-epimerase: rpe (K8L98_10775).
5) From the product of step 3: D-Ribulose 5-phosphate <=> D-Ribose 5-phosphate. D-Ribose 5-phosphate <=> D-Ribulose 5-phosphate (R01056, EC 5.3.1.6). Catalysed by ribose 5-phosphate isomerase A: rpiA (K8L98_13055); ribose 5-phosphate isomerase B: rpiB (K8L98_11960), rpiB (K8L98_23780).
6) D-Ribose 5-phosphate + D-Xylulose 5-phosphate <=> Sedoheptulose 7-phosphate + D-Glyceraldehyde 3-phosphate. Sedoheptulose 7-phosphate + D-Glyceraldehyde 3-phosphate <=> D-Ribose 5-phosphate + D-Xylulose 5-phosphate (R01641, EC 2.2.1.1). Catalysed by transketolase: tkt (K8L98_12130).
7) Sedoheptulose 7-phosphate + D-Glyceraldehyde 3-phosphate <=> D-Erythrose 4-phosphate + D-Fructose 6-phosphate (R08575, EC 2.2.1.2). Catalysed by transaldolase: fsa (K8L98_23865).
8) D-Erythrose 4-phosphate + D-Xylulose 5-phosphate <=> D-Fructose 6-phosphate + D-Glyceraldehyde 3-phosphate. D-Fructose 6-phosphate + D-Glyceraldehyde 3-phosphate <=> D-Erythrose 4-phosphate + D-Xylulose 5-phosphate (R01067, EC 2.2.1.1). Catalysed by transketolase: tkt.
9) D-Fructose 6-phosphate <=> alpha-D-Glucose 6-phosphate. alpha-D-Glucose 6-phosphate <=> D-Fructose 6-phosphate (R13199, EC 5.3.1.9). Catalysed by glucose-6-phosphate isomerase: K8L98_20970.
10) alpha-D-Glucose 6-phosphate <=> beta-D-Glucose 6-phosphate (R02739, EC 5.3.1.9). Catalysed by glucose-6-phosphate isomerase: K8L98_20970.

## Formaldehyde assimilation, ribulose monophosphate pathway (module M00345, complete in this genome)
1) D-Ribulose 5-phosphate + Formaldehyde <=> D-arabino-Hex-3-ulose 6-phosphate (R05338, EC 4.1.2.43). Catalysed by 3-hexulose-6-phosphate synthase: hxlA (K8L98_13980), K8L98_15450.
2) D-arabino-Hex-3-ulose 6-phosphate <=> D-Fructose 6-phosphate (R05339, EC 5.3.1.27). Catalysed by 6-phospho-3-hexuloisomerase: hxlB (K8L98_13985), hxlB (K8L98_15445).
3) D-Fructose 6-phosphate <=> D-Fructose 1,6-bisphosphate. ATP + D-Fructose 6-phosphate <=> ADP + D-Fructose 1,6-bisphosphate (R00756, EC 2.7.1.11). Catalysed by 6-phosphofructokinase 1: pfkA (K8L98_19015), K8L98_22245.
4) D-Fructose 1,6-bisphosphate <=> D-Glyceraldehyde 3-phosphate. D-Fructose 1,6-bisphosphate <=> Glycerone phosphate + D-Glyceraldehyde 3-phosphate (R01068, EC 4.1.2.13). Catalysed by fructose-bisphosphate aldolase, class II: K8L98_23870.

## Assimilatory sulfate reduction, sulfate => H2S (module M00176, complete in this genome)
1) Sulfate <=> Adenylyl sulfate. ATP + Sulfate <=> Diphosphate + Adenylyl sulfate (R00529, EC 2.7.7.4). Catalysed by sulfate adenylyltransferase: sat (K8L98_10675).
2) Adenylyl sulfate <=> 3'-Phosphoadenylyl sulfate. ATP + Adenylyl sulfate <=> ADP + 3'-Phosphoadenylyl sulfate (R00509, EC 2.7.1.25). Catalysed by adenylylsulfate kinase: cysC (K8L98_10680).
3) 3'-Phosphoadenylyl sulfate <=> Sulfite. Thioredoxin + 3'-Phosphoadenylyl sulfate <=> Thioredoxin disulfide + Sulfite + Adenosine 3',5'-bisphosphate (R02021, EC 1.8.4.8). Catalysed by phosphoadenosine phosphosulfate reductase: K8L98_10665.
4) Sulfite <=> Hydrogen sulfide. Hydrogen sulfide + 3 NADP+ + 3 H2O <=> Sulfite + 3 NADPH + 3 H+ (R00858, EC 1.8.1.2). Catalysed by sulfite reductase (NADPH) flavoprotein alpha-component: K8L98_14570; sulfite reductase (NADPH) hemoprotein beta-component: cysI (K8L98_14565).

## Assimilatory nitrate reduction, nitrate => ammonia (module M00531, complete in this genome)
1) Nitrate <=> Nitrite. Nitrite + Acceptor + H2O <=> Nitrate + Reduced acceptor (R00798, EC 1.7.99.-). Catalysed by assimilatory nitrate reductase catalytic subunit: K8L98_03340.
2) Nitrite <=> Ammonia. Ammonia + 3 NAD+ + 2 H2O <=> Nitrite + 3 NADH + 3 H+ (R00787, EC 1.7.1.4). Catalysed by nitrite reductase [NAD(P)H] small subunit: nirD (K8L98_03350); nitrite reductase [NAD(P)H] large subunit: nirB (K8L98_03335), nirB (K8L98_03345). Alternatively: Ammonia + 3 NADP+ + 2 H2O <=> Nitrite + 3 NADPH + 3 H+ (R00789, EC 1.7.1.4). Catalysed by nitrite reductase [NAD(P)H] small subunit: nirD; nitrite reductase [NAD(P)H] large subunit: nirB.

## Phosphate acetyltransferase-acetate kinase pathway, acetyl-CoA => acetate (module M00579, complete in this genome)
1) Acetyl-CoA <=> Acetyl phosphate. Acetyl-CoA + Orthophosphate <=> CoA + Acetyl phosphate (R00230, EC 2.3.1.8). Catalysed by phosphate acetyltransferase: pta (K8L98_24055).
2) Acetyl phosphate <=> Acetate. ATP + Acetate <=> ADP + Acetyl phosphate (R00315, EC 2.7.2.1). Catalysed by acetate kinase: K8L98_19175.

## CAM (Crassulacean acid metabolism), dark (module M00168, complete in this genome)
1) Phosphoenolpyruvate + CO2 <=> Oxaloacetate. Orthophosphate + Oxaloacetate <=> H2O + Phosphoenolpyruvate + CO2 (R00345, EC 4.1.1.31). Catalysed by phosphoenolpyruvate carboxylase: ppc (K8L98_15425).
2) Oxaloacetate <=> (S)-Malate. (S)-Malate + NAD+ <=> Oxaloacetate + NADH + H+ (R00342, EC 1.1.1.37). Catalysed by malate dehydrogenase: mdh (K8L98_18980).

## Reductive pentose phosphate cycle (Calvin cycle) (module M00165, partly present)
1) CO2 + D-Ribulose 1,5-bisphosphate <=> 3-Phospho-D-glycerate. Reaction R00024. No gene is listed for this step.
2) 3-Phospho-D-glycerate <=> 3-Phospho-D-glyceroyl phosphate. ATP + 3-Phospho-D-glycerate <=> ADP + 3-Phospho-D-glyceroyl phosphate (R01512, EC 2.7.2.3). Catalysed by phosphoglycerate kinase: K8L98_22635.
3) 3-Phospho-D-glyceroyl phosphate <=> D-Glyceraldehyde 3-phosphate. D-Glyceraldehyde 3-phosphate + Orthophosphate + NAD+ <=> 3-Phospho-D-glyceroyl phosphate + NADH + H+ (R01061, EC 1.2.1.12, 1.2.1.59). Catalysed by glyceraldehyde 3-phosphate dehydrogenase (phosphorylating): gap (K8L98_22640); glyceraldehyde-3-phosphate dehydrogenase (NAD(P)+) (phosphorylating): K8L98_18930. Alternatively: D-Glyceraldehyde 3-phosphate + Orthophosphate + NADP+ <=> 3-Phospho-D-glyceroyl phosphate + NADPH + H+ (R01063, EC 1.2.1.59). Catalysed by glyceraldehyde-3-phosphate dehydrogenase (NAD(P)+) (phosphorylating): K8L98_18930.
4) D-Glyceraldehyde 3-phosphate <=> Glycerone phosphate (R01015, EC 5.3.1.1). Catalysed by triosephosphate isomerase (TIM): tpiA (K8L98_22630).
5) D-Glyceraldehyde 3-phosphate + Glycerone phosphate <=> D-Fructose 1,6-bisphosphate. Reaction R01068 (K8L98_23870), as in step 4 of module M00345.
6) D-Fructose 1,6-bisphosphate <=> D-Fructose 6-phosphate. D-Fructose 1,6-bisphosphate + H2O <=> D-Fructose 6-phosphate + Orthophosphate (R00762, EC 3.1.3.11). Catalysed by fructose-1,6-bisphosphatase II: glpX (K8L98_23855).
7) D-Fructose 6-phosphate + D-Glyceraldehyde 3-phosphate <=> D-Erythrose 4-phosphate + D-Xylulose 5-phosphate. Reaction R01067 (tkt), as in step 8 of module M00004.
8) D-Erythrose 4-phosphate + Glycerone phosphate <=> Sedoheptulose 1,7-bisphosphate. Sedoheptulose 1,7-bisphosphate <=> Glycerone phosphate + D-Erythrose 4-phosphate (R01829, EC 4.1.2.13). Catalysed by fructose-bisphosphate aldolase, class II: K8L98_23870.
9) From the product of step 7: D-Erythrose 4-phosphate + D-Fructose 6-phosphate <=> Sedoheptulose 7-phosphate + D-Glyceraldehyde 3-phosphate. Reaction R08575 (fsa), as in step 7 of module M00004.
10) From the product of step 8: Sedoheptulose 1,7-bisphosphate <=> Sedoheptulose 7-phosphate. Reaction R01845. No gene is listed for this step.
11) Sedoheptulose 7-phosphate + D-Glyceraldehyde 3-phosphate <=> D-Ribose 5-phosphate + D-Xylulose 5-phosphate. Reaction R01641 (tkt), as in step 6 of module M00004.
12) D-Ribose 5-phosphate <=> D-Ribulose 5-phosphate. Reaction R01056 (rpiA, rpiB), as in step 5 of module M00004.
13) From the product of step 11: D-Xylulose 5-phosphate <=> D-Ribulose 5-phosphate. Reaction R01529 (rpe), as in step 4 of module M00004.
14) D-Ribulose 5-phosphate <=> D-Ribulose 1,5-bisphosphate. Reaction R01523. No gene is listed for this step.

## Reductive citrate cycle (Arnon-Buchanan cycle) (module M00173, partly present)
1) Acetyl-CoA <=> Pyruvate. 2 Reduced ferredoxin + Acetyl-CoA + CO2 + 2 H+ <=> 2 Oxidized ferredoxin + Pyruvate + CoA (R01196, EC 1.2.7.11). Catalysed by 2-oxoglutarate/2-oxoacid ferredoxin oxidoreductase subunit alpha: K8L98_11395; 2-oxoglutarate/2-oxoacid ferredoxin oxidoreductase subunit beta: K8L98_11400.
2) Pyruvate <=> Phosphoenolpyruvate. Reaction R00199 or R00206. No gene is listed for this step.
3) Phosphoenolpyruvate <=> Oxaloacetate. Reaction R00345 (ppc), as in step 1 of module M00168.
- Alternative to steps 2-3: Pyruvate <=> Oxaloacetate. ATP + Pyruvate + HCO3- <=> ADP + Orthophosphate + Oxaloacetate (R00344, EC 6.4.1.1). Catalysed by pyruvate carboxylase: pyc (K8L98_10245).
4) Oxaloacetate <=> (S)-Malate. Reaction R00342 (mdh), as in step 2 of module M00168.
5) (S)-Malate <=> Fumarate. (S)-Malate <=> Fumarate + H2O (R01082, EC 4.2.1.2). Catalysed by fumarate hydratase, class I: K8L98_03295; fumarate hydratase, class II: fumC (K8L98_22170).
6) Fumarate <=> Succinate. Quinone + Succinate <=> Hydroquinone + Fumarate (R02164, EC 1.3.5.1). Catalysed by succinate dehydrogenase flavoprotein subunit: sdhA (K8L98_18735); succinate dehydrogenase iron-sulfur subunit: sdhB (K8L98_18730); succinate dehydrogenase cytochrome b subunit: K8L98_18740.
7) Succinate <=> Succinyl-CoA. ATP + Succinate + CoA <=> ADP + Orthophosphate + Succinyl-CoA (R00405, EC 6.2.1.5). Catalysed by succinyl-CoA synthetase alpha subunit: sucD (K8L98_10930); succinyl-CoA synthetase beta subunit: sucC (K8L98_10925).
8) Succinyl-CoA <=> 2-Oxoglutarate. 2 Reduced ferredoxin + Succinyl-CoA + CO2 + 2 H+ <=> 2 Oxidized ferredoxin + 2-Oxoglutarate + CoA (R01197, EC 1.2.7.11, 1.2.7.3). Catalysed by 2-oxoglutarate/2-oxoacid ferredoxin oxidoreductase subunit alpha: K8L98_11395; 2-oxoglutarate/2-oxoacid ferredoxin oxidoreductase subunit beta: K8L98_11400.
9) 2-Oxoglutarate <=> Isocitrate. Isocitrate + NADP+ <=> 2-Oxoglutarate + CO2 + NADPH + H+ (R00267, EC 1.1.1.42). Catalysed by isocitrate dehydrogenase: icd (K8L98_18985).
10) Isocitrate <=> cis-Aconitate. Isocitrate <=> cis-Aconitate + H2O (R01900, EC 4.2.1.3). Catalysed by aconitate hydratase: acnA (K8L98_12310).
11) cis-Aconitate <=> Citrate. Citrate <=> cis-Aconitate + H2O (R01325, EC 4.2.1.3). Catalysed by aconitate hydratase: acnA.
12) Citrate <=> (3S)-Citryl-CoA. Reaction R01322. No gene is listed for this step.
13) (3S)-Citryl-CoA <=> Oxaloacetate + Acetyl-CoA. Reaction R00354. No gene is listed for this step.

## Semi-phosphorylative Entner-Doudoroff pathway, gluconate => glycerate-3P (module M00308, partly present)
1) D-Gluconic acid <=> 2-Dehydro-3-deoxy-D-gluconate. Reaction R01538. No gene is listed for this step.
2) 2-Dehydro-3-deoxy-D-gluconate <=> 2-Dehydro-3-deoxy-6-phospho-D-gluconate. ATP + 2-Dehydro-3-deoxy-D-gluconate <=> ADP + 2-Dehydro-3-deoxy-6-phospho-D-gluconate (R01541, EC 2.7.1.45). Catalysed by 2-dehydro-3-deoxygluconokinase: K8L98_02235, K8L98_02330, K8L98_15470.
3) 2-Dehydro-3-deoxy-6-phospho-D-gluconate <=> D-Glyceraldehyde 3-phosphate + Pyruvate (R05605, EC 4.1.2.14). Catalysed by 2-dehydro-3-deoxyphosphogluconate aldolase / (4S)-4-hydroxy-2-oxoglutarate aldolase: eda (K8L98_02240), K8L98_15460.
4) D-Glyceraldehyde 3-phosphate <=> 3-Phospho-D-glyceroyl phosphate. Reaction R01061 (gap, K8L98_18930), as in step 3 of module M00165. Alternatively: Reaction R01063 (K8L98_18930), as in step 3 of module M00165.
5) 3-Phospho-D-glyceroyl phosphate <=> 3-Phospho-D-glycerate. Reaction R01512 (K8L98_22635), as in step 2 of module M00165.

## Methylcitrate cycle (module M00982, partly present)
1) Oxaloacetate + Propanoyl-CoA <=> 2-Methylcitrate. 2-Methylcitrate + CoA <=> Propanoyl-CoA + Oxaloacetate + H2O (R00931, EC 2.3.3.5). Catalysed by 2-methylcitrate synthase: citZ (K8L98_18990).
2) 2-Methylcitrate <=> 2-Methyl-trans-aconitate. Reaction R11263. No gene is listed for this step.
3) 2-Methyl-trans-aconitate <=> (Z)-But-2-ene-1,2,3-tricarboxylate. Reaction R11264. No gene is listed for this step.
4) (Z)-But-2-ene-1,2,3-tricarboxylate <=> (2S,3R)-3-Hydroxybutane-1,2,3-tricarboxylate. (2S,3R)-3-Hydroxybutane-1,2,3-tricarboxylate <=> (Z)-But-2-ene-1,2,3-tricarboxylate + H2O (R04425, EC 4.2.1.99). Catalysed by aconitate hydratase A / 2-methylisocitrate dehydratase: acnA.
5) (2S,3R)-3-Hydroxybutane-1,2,3-tricarboxylate <=> Succinate. (2S,3R)-3-Hydroxybutane-1,2,3-tricarboxylate <=> Pyruvate + Succinate (R00409, EC 4.1.3.30). Catalysed by isocitrate/methylisocitrate lyase: aceA (K8L98_05215).
6) Succinate <=> Fumarate. Reaction R02164 (sdhA, sdhB, K8L98_18740), as in step 6 of module M00173.
7) Fumarate <=> (S)-Malate. Reaction R01082 (K8L98_03295, fumC), as in step 5 of module M00173.
8) (S)-Malate <=> Oxaloacetate. Reaction R00342 (mdh), as in step 2 of module M00168. Alternatively: (S)-Malate + Quinone <=> Oxaloacetate + Hydroquinone (R00361, EC 1.1.5.4). Catalysed by malate dehydrogenase (quinone): K8L98_06535.

## Galacturonate degradation, bacteria, galacturonate => pyruvate + glyceraldehyde-3P (module M00631, partly present)
1) D-Galacturonate <=> D-Tagaturonate (R01983, EC 5.3.1.12). Catalysed by glucuronate isomerase: uxaC (K8L98_07240).
2) D-Tagaturonate <=> D-Altronate. Reaction R02555. No gene is listed for this step.
3) D-Altronate <=> 2-Dehydro-3-deoxy-D-gluconate. D-Altronate <=> 2-Dehydro-3-deoxy-D-gluconate + H2O (R01540, EC 4.2.1.7). Catalysed by altronate dehydratase large subunit: K8L98_23300.
4) 2-Dehydro-3-deoxy-D-gluconate <=> 2-Dehydro-3-deoxy-6-phospho-D-gluconate. Reaction R01541 (K8L98_02235, K8L98_02330, K8L98_15470), as in step 2 of module M00308.
5) 2-Dehydro-3-deoxy-6-phospho-D-gluconate <=> Pyruvate + D-Glyceraldehyde 3-phosphate. Reaction R05605 (eda, K8L98_15460), as in step 3 of module M00308.

## Ectoine biosynthesis, aspartate => ectoine (module M00033, partly present)
1) L-Aspartate <=> 4-Phospho-L-aspartate. ATP + L-Aspartate <=> ADP + 4-Phospho-L-aspartate (R00480, EC 2.7.2.4). Catalysed by aspartate kinase: dapG (K8L98_11270), K8L98_13500, K8L98_18750.
2) 4-Phospho-L-aspartate <=> L-Aspartate 4-semialdehyde. L-Aspartate 4-semialdehyde + Orthophosphate + NADP+ <=> 4-Phospho-L-aspartate + NADPH + H+ (R02291, EC 1.2.1.11). Catalysed by aspartate-semialdehyde dehydrogenase: asd (K8L98_11265).
3) L-Aspartate 4-semialdehyde <=> L-2,4-Diaminobutanoate. L-Glutamate + L-Aspartate 4-semialdehyde <=> 2-Oxoglutarate + L-2,4-Diaminobutanoate (R06977, EC 2.6.1.76). Catalysed by diaminobutyrate-2-oxoglutarate transaminase: K8L98_13580.
4) L-2,4-Diaminobutanoate <=> N(gamma)-Acetyldiaminobutyrate. Reaction R06978. No gene is listed for this step.
5) N(gamma)-Acetyldiaminobutyrate <=> Ectoine. Reaction R06979. No gene is listed for this step.

## Further reactions
- Acetyl-CoA <=> Malonyl-CoA. ATP + Acetyl-CoA + HCO3- <=> ADP + Orthophosphate + Malonyl-CoA (R00742, EC 6.4.1.2). Catalysed by acetyl-CoA carboxylase, biotin carboxylase subunit: K8L98_10410, accC (K8L98_17335); acetyl-CoA carboxylase carboxyl transferase subunit alpha: accA (K8L98_19020); acetyl-CoA carboxylase carboxyl transferase subunit beta: accD (K8L98_19025); acetyl-CoA carboxylase biotin carboxyl carrier protein: K8L98_10415, accB (K8L98_17340).
- Propanoyl-CoA <=> (S)-Methylmalonyl-CoA. ATP + Propanoyl-CoA + HCO3- <=> ADP + Orthophosphate + (S)-Methylmalonyl-CoA (R01859, EC 6.4.1.3). Catalysed by propionyl-CoA carboxylase beta subunit: K8L98_17140.
- (S)-Methylmalonyl-CoA <=> (R)-Methylmalonyl-CoA. (R)-Methylmalonyl-CoA <=> (S)-Methylmalonyl-CoA (R02765, EC 5.1.99.1). Catalysed by methylmalonyl-CoA/ethylmalonyl-CoA epimerase: mce (K8L98_17145).
- (R)-Methylmalonyl-CoA <=> Succinyl-CoA (R00833, EC 5.4.99.2). Catalysed by methylmalonyl-CoA mutase: scpA (K8L98_17190), K8L98_17195.
- Crotonoyl-CoA <=> (S)-3-Hydroxybutanoyl-CoA. (S)-3-Hydroxybutanoyl-CoA <=> Crotonoyl-CoA + H2O (R03026, EC 4.2.1.17). Catalysed by enoyl-CoA hydratase: K8L98_18775.
- (S)-3-Hydroxybutanoyl-CoA <=> Acetoacetyl-CoA. (S)-3-Hydroxybutanoyl-CoA + NAD+ <=> Acetoacetyl-CoA + NADH + H+ (R01975, EC 1.1.1.35). Catalysed by 3-hydroxyacyl-CoA dehydrogenase: K8L98_21710.
- Acetoacetyl-CoA <=> Acetyl-CoA. 2 Acetyl-CoA <=> CoA + Acetoacetyl-CoA (R00238, EC 2.3.1.16, 2.3.1.9). Catalysed by acetyl-CoA C-acetyltransferase: K8L98_03110, K8L98_04940, K8L98_08105, K8L98_10055, K8L98_12415, K8L98_17000, K8L98_23970; acetyl-CoA acyltransferase: K8L98_21705.
- Catechol <=> 2-Hydroxymuconate semialdehyde. Catechol + Oxygen <=> 2-Hydroxymuconate semialdehyde (R00816, EC 1.13.11.2). Catalysed by catechol 2,3-dioxygenase: K8L98_06385.
- 2-Hydroxymuconate <=> gamma-Oxalocrotonate (R03966, EC 5.3.2.6). Catalysed by 4-oxalocrotonate tautomerase: K8L98_24025.
- 4-Methylcatechol <=> 2-Hydroxy-5-methyl-cis,cis-muconic semialdehyde. 4-Methylcatechol + Oxygen <=> 2-Hydroxy-5-methyl-cis,cis-muconic semialdehyde (R05295, EC 1.13.11.2). Catalysed by catechol 2,3-dioxygenase: K8L98_06385.
- 2-Hydroxy-5-methyl-cis,cis-muconate <=> 2-Oxo-5-methyl-cis-muconate (R05389, EC 5.3.2.6). Catalysed by 4-oxalocrotonate tautomerase: K8L98_24025.
- (2S)-Ethylmalonyl-CoA <=> (2R)-Ethylmalonyl-CoA (R09979, EC 5.1.99.1). Catalysed by methylmalonyl-CoA/ethylmalonyl-CoA epimerase: mce.
- Oxaloacetate + Acetyl-CoA <=> Citrate. Citrate + CoA <=> Acetyl-CoA + H2O + Oxaloacetate (R00351, EC 2.3.3.1, 2.3.3.5). Catalysed by citrate synthase: K8L98_14910, citZ.
- Isocitrate <=> Oxalosuccinate. Isocitrate + NADP+ <=> Oxalosuccinate + NADPH + H+ (R01899, EC 1.1.1.42). Catalysed by isocitrate dehydrogenase: icd.
- Oxalosuccinate <=> 2-Oxoglutarate. Oxalosuccinate <=> 2-Oxoglutarate + CO2 (R00268, EC 1.1.1.42). Catalysed by isocitrate dehydrogenase: icd.
- 2-Oxoglutarate <=> L-Glutamate. L-Glutamate + NADP+ + H2O <=> 2-Oxoglutarate + Ammonia + NADPH + H+ (R00248, EC 1.4.1.13). Catalysed by glutamate synthase (NADPH) large chain: K8L98_03495; glutamate synthase (NADPH) small chain: K8L98_09735.
- L-Lysine <=> D-Lysine (R00460, EC 5.1.1.10). Catalysed by amino-acid racemase: K8L98_07885.
- Glycine <=> L-Serine. 5,10-Methylenetetrahydrofolate + Glycine + H2O <=> Tetrahydrofolate + L-Serine (R00945, EC 2.1.2.1). Catalysed by glycine hydroxymethyltransferase: K8L98_23770.
- Hydroxypyruvate <=> D-Glycerate. D-Glycerate + NAD+ <=> Hydroxypyruvate + NADH + H+ (R01388, EC 1.1.1.26). Catalysed by glyoxylate reductase: K8L98_21505.
- D-Glycerate <=> 2-Phospho-D-glycerate. D-Glycerate + ATP <=> 2-Phospho-D-glycerate + ADP (R08572, EC 2.7.1.165). Catalysed by glycerate 2-kinase: K8L98_08655.
- 2-Phospho-D-glycerate <=> Phosphoenolpyruvate. 2-Phospho-D-glycerate <=> Phosphoenolpyruvate + H2O (R00658, EC 4.2.1.11). Catalysed by enolase 1/2/3: eno (K8L98_22620).
- 2-(1,2-Epoxy-1,2-dihydrophenyl)acetyl-CoA <=> 2-Oxepin-2(3H)-ylideneacetyl-CoA (R09837, EC 5.3.3.18). Catalysed by 2-(1,2-epoxy-1,2-dihydrophenyl)acetyl-CoA isomerase: K8L98_10105.
- 3-Oxo-5,6-dehydrosuberyl-CoA <=> 5-Carboxy-2-pentenoyl-CoA. 3-Oxo-5,6-dehydrosuberyl-CoA + CoA <=> 5-Carboxy-2-pentenoyl-CoA + Acetyl-CoA (R09839, EC 2.3.1.223). Catalysed by 2-(1,2-epoxy-1,2-dihydrophenyl)acetyl-CoA isomerase: K8L98_10105.
- (3S)-3-Hydroxyadipyl-CoA <=> 3-Oxoadipyl-CoA. (3S)-3-Hydroxyadipyl-CoA + NAD+ <=> 3-Oxoadipyl-CoA + NADH + H+ (R06941, EC 1.1.1.157). Catalysed by 3-hydroxybutyryl-CoA dehydrogenase: K8L98_04935, K8L98_08090, K8L98_08095, K8L98_10075, K8L98_13495, K8L98_23965.
- 3-Oxoadipyl-CoA <=> Succinyl-CoA. Succinyl-CoA + Acetyl-CoA <=> CoA + 3-Oxoadipyl-CoA (R00829, EC 2.3.1.16). Catalysed by acetyl-CoA acyltransferase: K8L98_21705.
- Acetate <=> Acetyl-CoA. ATP + Acetate + CoA <=> AMP + Diphosphate + Acetyl-CoA (R00235, EC 6.2.1.1). Catalysed by acetyl-CoA synthetase: K8L98_19220, acsA (K8L98_19370).
- Formate + Tetrahydrofolate <=> 10-Formyltetrahydrofolate. Tetrahydrofolate + Formate + ATP <=> ADP + Orthophosphate + 10-Formyltetrahydrofolate (R00943, EC 6.3.4.3). Catalysed by formate--tetrahydrofolate ligase: K8L98_15935.
- 10-Formyltetrahydrofolate <=> 5,10-Methenyltetrahydrofolate. 5,10-Methenyltetrahydrofolate + H2O <=> 10-Formyltetrahydrofolate + H+ (R01655, EC 3.5.4.9). Catalysed by methylenetetrahydrofolate dehydrogenase (NADP+) / methenyltetrahydrofolate cyclohydrolase: folD (K8L98_17320).
- 5,10-Methenyltetrahydrofolate <=> 5,10-Methylenetetrahydrofolate. 5,10-Methylenetetrahydrofolate + NADP+ <=> 5,10-Methenyltetrahydrofolate + NADPH (R01220, EC 1.5.1.5). Catalysed by methylenetetrahydrofolate dehydrogenase (NADP+) / methenyltetrahydrofolate cyclohydrolase: folD.
- 5,10-Methylenetetrahydrofolate <=> 5-Methyltetrahydrofolate. 5-Methyltetrahydrofolate + NAD+ <=> 5,10-Methylenetetrahydrofolate + NADH + H+ (R07168, EC 1.5.1.54). Catalysed by methionine synthase / methylenetetrahydrofolate reductase (NADH): K8L98_05675.
- (2R)-O-Phospho-3-sulfolactate <=> (2R)-3-Sulfolactate. (2R)-O-Phospho-3-sulfolactate + H2O <=> (2R)-3-Sulfolactate + Orthophosphate (R05789, EC 3.1.3.71). Catalysed by 2-phosphosulfolactate phosphatase: K8L98_10095.
- (2R)-3-Sulfolactate <=> 3-Sulfopyruvate. (2R)-3-Sulfolactate + NAD+ <=> 3-Sulfopyruvate + NADH + H+ (R07136, EC 1.1.1.37). Catalysed by malate dehydrogenase: mdh.
- D-Galactonate <=> 2-Dehydro-3-deoxy-D-galactonate. D-Galactonate <=> 2-Dehydro-3-deoxy-D-galactonate + H2O (R03033, EC 4.2.1.6). Catalysed by galactonate dehydratase: dgoD (K8L98_02245).
- Ascorbate <=> L-Ascorbate 6-phosphate. Protein N(pi)-phospho-L-histidine + Ascorbate <=> Protein histidine + L-Ascorbate 6-phosphate (R07671, EC 2.7.1.194). Catalysed by ascorbate PTS system EIIB component: K8L98_02260; ascorbate PTS system EIIC component: K8L98_02255.
- L-Xylulose 5-phosphate <=> L-Ribulose 5-phosphate. L-Ribulose 5-phosphate <=> L-Xylulose 5-phosphate (R03244, EC 5.1.3.22). Catalysed by L-ribulose-5-phosphate 3-epimerase: K8L98_07665, K8L98_20365.
- 3-Oxopropanoate <=> Acetyl-CoA. 3-Oxopropanoate + CoA + NAD+ <=> Acetyl-CoA + CO2 + NADH + H+ (R00705, EC 1.2.1.18, 1.2.1.27). Catalysed by malonate-semialdehyde dehydrogenase (acetylating) / methylmalonate-semialdehyde dehydrogenase: K8L98_05325, K8L98_09765, UNJ81094.1.
- 3-Oxopropanoate <=> Acetyl-CoA. 3-Oxopropanoate + CoA + NADP+ <=> Acetyl-CoA + CO2 + NADPH + H+ (R00706, EC 1.2.1.18). Catalysed by malonate-semialdehyde dehydrogenase (acetylating) / methylmalonate-semialdehyde dehydrogenase: K8L98_05325, K8L98_09765, UNJ81094.1.
- Oxaloacetate <=> Phosphoenolpyruvate. ATP + Oxaloacetate <=> ADP + Phosphoenolpyruvate + CO2 (R00341, EC 4.1.1.49). Catalysed by phosphoenolpyruvate carboxykinase (ATP): pckA (K8L98_19690).
- Thiosulfate <=> Tetrathionate. 2 Thiosulfate + Decylubiquinone <=> Tetrathionate + Decylubiquinol (R07177, EC 1.8.5.2). Catalysed by thiosulfate dehydrogenase (quinone) large subunit: K8L98_06390.
- Acetaldehyde <=> Acetate. Acetaldehyde + NAD+ + H2O <=> Acetate + NADH + H+ (R00710, EC 1.2.1.3). Catalysed by aldehyde dehydrogenase (NAD+): K8L98_01220, K8L98_13855.
- Glycolaldehyde <=> Glycolate. Glycolaldehyde + NAD+ + H2O <=> Glycolate + NADH + H+ (R01333, EC 1.2.1.21). Catalysed by lactaldehyde dehydrogenase / glycolaldehyde dehydrogenase: aldA (K8L98_08500).
- Glycolate <=> Glyoxylate. Glycolate + Oxygen <=> Glyoxylate + Hydrogen peroxide (R00475, EC 1.1.3.15). Catalysed by glycolate dehydrogenase FAD-linked subunit: K8L98_13155; glycolate dehydrogenase FAD-binding subunit: K8L98_13165; glycolate dehydrogenase iron-sulfur subunit: K8L98_13160.
- Glycolate <=> Glyoxylate. Glycolate + Acceptor <=> Glyoxylate + Reduced acceptor (R00476, EC 1.1.99.14). Catalysed by glycolate dehydrogenase FAD-linked subunit: K8L98_13155; glycolate dehydrogenase FAD-binding subunit: K8L98_13165; glycolate dehydrogenase iron-sulfur subunit: K8L98_13160.
- Glycolate <=> Glyoxylate. Glycolate + NAD+ <=> Glyoxylate + NADH + H+ (R00717, EC 1.1.1.26). Catalysed by glyoxylate reductase: K8L98_21505.
- (S)-Malate <=> Glyoxylate. (S)-Malate + CoA <=> Acetyl-CoA + H2O + Glyoxylate (R00472, EC 2.3.3.9). Catalysed by malate synthase: K8L98_13150.
